One subsystem of L_lactis_NZ9000 (DriesClose/Validation-PaRMMoSaHN), a genome-scale metabolic model of an organism or community that the file does not name: 19 reactions and 1 gene.

- CoA + 3-Oxoadipyl-CoA -> Acetyl-CoA + Succinyl-CoA in the cytosol. Succinyl-CoA:acetyl-CoA C-acyltransferase (EC 2.3.1.9, 2.3.1.16), encoded by KDHFCO_04870.
- Acetyl-CoA + Propionyl-CoA <-> CoA + 2-Methylacetoacetyl-CoA in the cytosol. acetyl-CoA:propanoyl-CoA 2-C-acetyltransferase (EC 2.3.1.9, 2.3.1.16), encoded by KDHFCO_04870.
- Acetyl-CoA + Butyryl-CoA <-> CoA + 3-Oxohexanoyl-CoA in the cytosol. butanoyl-CoA:acetyl-CoA C-butanoyltransferase (EC 2.3.1.9, 2.3.1.16), encoded by KDHFCO_04870.
- Acetyl-CoA + Octanoyl-CoA <-> CoA + 3-Oxodecanoyl-CoA in the cytosol. Octanoyl-CoA:acetyl-CoA C-acyltransferase (EC 2.3.1.9, 2.3.1.16), encoded by KDHFCO_04870.
- Acetyl-CoA + Myristoyl-CoA <-> CoA + 3-Oxopalmitoyl-CoA in the cytosol. myristoyl-CoA:acetylCoA C-myristoyltransferase (EC 2.3.1.9, 2.3.1.16), encoded by KDHFCO_04870.
- Acetyl-CoA + Decanoyl-CoA <-> CoA + 3-Oxododecanoyl-CoA in the cytosol. Decanoyl-CoA:acetyl-CoA C-acyltransferase (EC 2.3.1.9, 2.3.1.16), encoded by KDHFCO_04870.
- Acetyl-CoA + Hexanoyl-CoA <-> CoA + 3-Oxooctanoyl-CoA in the cytosol. Hexanoyl-CoA:acetyl-CoA C-acyltransferase (EC 2.3.1.9, 2.3.1.16), encoded by KDHFCO_04870.
- CoA + Benzoyl acetyl-CoA <-> H+ + Acetyl-CoA + Benzoyl-CoA in the cytosol. rxn03796 (EC 2.3.1.9, 2.3.1.16), encoded by KDHFCO_04870.
- Acetyl-CoA + Acyl-CoA <-> CoA + 3-Oxoacyl-CoA in the cytosol. Acyl-CoA:acetyl-CoA C-acyltransferase (EC 2.3.1.9, 2.3.1.16), encoded by KDHFCO_04870.
- Acetyl-CoA + Lauroyl-CoA <-> CoA + 3-Oxotetradecanoyl-CoA in the cytosol. Lauroyl-CoA:acetyl-CoA C-acyltransferase (EC 2.3.1.9, 2.3.1.16), encoded by KDHFCO_04870.
- Acetyl-CoA + OPC6-CoA <-> CoA + 3-Oxo-OPC8-CoA in the cytosol. rxn07681 (EC 2.3.1.9, 2.3.1.16), encoded by KDHFCO_04870.
- Acetyl-CoA + OPC4-CoA <-> CoA + 3-Oxo-OPC6-CoA in the cytosol. rxn07685 (EC 2.3.1.9, 2.3.1.16), encoded by KDHFCO_04870.
- Acetyl-CoA + (+)-7-Isojasmonic acid CoA <-> CoA + 3-Oxo-OPC4-CoA in the cytosol. rxn07689 (EC 2.3.1.9, 2.3.1.16), encoded by KDHFCO_04870.
- Acetyl-CoA + (4Z,7Z,10Z,13Z,16Z,19Z)-Docosahexaenoyl-CoA <-> CoA + (6Z,9Z,12Z,15Z,18Z,21Z)-3-Oxotetracosahexa-6,9,12,15,18,21-enoyl-CoA in the cytosol. rxn07727 (EC 2.3.1.9, 2.3.1.16), encoded by KDHFCO_04870.
- Acetyl-CoA + (4Z,7Z,10Z,13Z,16Z)-Docosapentaenoyl-CoA <-> CoA + (6Z,9Z,12Z,15Z,18Z)-3-Oxotetracosapenta-6,9,12,15,18-enoyl-CoA in the cytosol. rxn07743 (EC 2.3.1.9, 2.3.1.16), encoded by KDHFCO_04870.
- CoA + 7-Methyl-3-oxo-6-octenoyl-CoA <-> Acetyl-CoA + 5-Methylhex-4-enoyl-CoA in the cytosol. 7-methyl-3-oxo-6-octenoyl-CoA:acetyl-CoA C-acyltransferase (EC 2.3.1.9, 2.3.1.16), encoded by KDHFCO_04870.
- CoA + 5-Methyl-3-oxo-4-hexenoyl-CoA <-> H+ + Acetyl-CoA + Dimethylacryloyl-CoA in the cytosol. 3-methylcrotonyl-CoA:acetyl-CoA C-acyltransferase (EC 2.3.1.9, 2.3.1.16), encoded by KDHFCO_04870.
- CoA + 3alpha,7alpha-Dihydroxy-5beta-24-oxocholestanoyl-CoA -> Propionyl-CoA + Chenodeoxyglycocholoyl-CoA in the cytosol. acetyl-CoA C-acyltransferase, putative / 3-ketoacyl-CoA thiolase, putative (EC 2.3.1.9, 2.3.1.16), encoded by KDHFCO_04870.
- CoA + 3-Oxostearoyl-CoA -> H+ + Acetyl-CoA + Palmitoyl-CoA in the cytosol. 3-ketoacyl-CoA thiolase (EC 2.3.1.9, 2.3.1.16), encoded by KDHFCO_04870.

Subsystem: (4Z,7Z,10Z,13Z,16Z)-docosapentaenoate biosynthesis (6-desaturase)